Organism: Bacteroides massiliensis
Category: Metabolite Pathway / Metabolic
Propagated by homology from SMP0002081

Summary
The salvage of adenine begins with adenine being transporter into the cytosol through a adeP hydrogen symporter. Once in the cytosol adenine is degraded by reacting with a ribose-1-phosphate through an adenosine phosphorylase resulting in the release of a phosphate and adenosine. Adenosine is then deaminated by reacting with water, a hydrogen ion and an adenosine deaminase resulting in the release of an ammonium and a inosine . Inosine then reacts with a phosphate through a inosine phosphorylase resulting in the release of a ribose 1-phosphate and a hypoxanthine. Hypoxanthine reacts with a PRPP through a hypoxanthine phosphoribosyltransferase resulting in the release of a pyrophosphate and a IMP molecule.

Pathway: Adenine and Adenosine Salvage I (SMP0499741)